iIS312_Amastigote_20260219_4274 (ranaabarghout/kinGEMs): Steroid biosynthesis
Organism: an organism or community that the file does not name
8 reactions and 8 genes.
The model file names no subsystems; reactions are grouped by the subsystem or pathway that their identifiers have in BiGG, VMH, KEGG or MetaCyc, so a group may be only a fragment of its pathway.

1. C-14 sterol reductase
   4 4 dimethylcholesta 8 14 24 trienol + H+ + NADPH -> 4 4 dimethylzymosterol + NADP+  (endoplasmic reticulum)
   Genes: TCDM_06655 Closed in the default model.

2. C s24 sterol reductase  endoplamic reticular, EC 1.3.1.71
   Ergosta 5 7 22 24 28 tetraen 3beta ol + H+ + NADPH -> Ergosterol + NADP+  (endoplasmic reticulum)
   Genes: TCDM_04950

3. Hydroxymethylglutaryl CoA reductase (ir), EC 1.1.1.34
   2 H+ + Hydroxymethylglutaryl CoA + 2 NADPH -> CoA + R Mevalonate C6H11O4 + 2 NADP+  (peroxisome/glyoxysome)
   Genes: TCDM_02105

4. Mevalonate kinase (atp), EC 2.7.1.36
   ATP C10H12N5O13P3 + R Mevalonate C6H11O4 -> R 5 Phosphomevalonate + ADP C10H12N5O10P2 + H+  (peroxisome/glyoxysome)
   Genes: TCDM_05528

5. Phosphomevalonate kinase, EC 2.7.4.2
   R 5 Phosphomevalonate + ATP C10H12N5O13P3 -> R 5 Diphosphomevalonate + ADP C10H12N5O10P2  (peroxisome/glyoxysome)
   Genes: TCDM_03152 Closed in the default model.

6. Diphosphomevalonate decarboxylase, EC 4.1.1.33
   R 5 Diphosphomevalonate + ATP C10H12N5O13P3 -> ADP C10H12N5O10P2 + CO2 + Isopentenyl diphosphate + Phosphate  (peroxisome/glyoxysome)
   Genes: TCDM_09463 Closed in the default model.

7. Isopentenyl-diphosphate D-isomerase, EC 5.3.3.2
   Isopentenyl diphosphate -> Dimethylallyl diphosphate  (peroxisome/glyoxysome)
   Genes: TCDM_01649

8. Lanosterol synthase, EC 5.4.99.7
   S Squalene 2 3 epoxide -> Lanosterol  (endoplasmic reticulum)
   Genes: TCDM_01843